A KEGG organism pathway
Organism: Cupriavidus sp. DF5525 (Prokaryotes > Bacteria > Betaproteobacteria > Cupriavidus)
Genes are placed on KEGG's reference pathway by orthology. The organism may not use every step.
Only part of this genome's gene assignments is listed here.

## Reactions
* Propanoyl-CoA <=> Propenoyl-CoA. Electron-transferring flavoprotein + Propanoyl-CoA <=> Reduced electron-transferring flavoprotein + Propenoyl-CoA (R04432, EC 1.3.8.1). Catalysed by butyryl-CoA dehydrogenase: ABNX08_000635.
* 3-Oxopropanoate => Acetyl-CoA. 3-Oxopropanoate + CoA + NAD+ <=> Acetyl-CoA + CO2 + NADH + H+ (R00705, EC 1.2.1.18, 1.2.1.27). Catalysed by malonate-semialdehyde dehydrogenase (acetylating) / methylmalonate-semialdehyde dehydrogenase: ABNX08_024205.
* 3-Oxopropanoate => Acetyl-CoA. 3-Oxopropanoate + CoA + NADP+ <=> Acetyl-CoA + CO2 + NADPH + H+ (R00706, EC 1.2.1.18). Catalysed by malonate-semialdehyde dehydrogenase (acetylating) / methylmalonate-semialdehyde dehydrogenase: ABNX08_024205.
* beta-Alanine => Pantothenate. ATP + (R)-Pantoate + beta-Alanine <=> AMP + Diphosphate + Pantothenate (R02473, EC 6.3.2.1). Catalysed by pantoate--beta-alanine ligase: panC (ABNX08_017360).
* L-Aspartate => beta-Alanine. L-Aspartate <=> beta-Alanine + CO2 (R00489, EC 4.1.1.11). Catalysed by aspartate 1-decarboxylase: panD (ABNX08_018210).

Name of this pathway: beta-Alanine metabolism - Cupriavidus sp. DF5525
KEGG pathway cupd00410
Class: Metabolism > Metabolism of other amino acids
